D-Glutamine and D-glutamate metabolism in Streptococcus pyogenes serotype M5 (strain Manfredo)
Subsystem of Path2Models BMID000000141236, a genome-scale metabolic model of Streptococcus pyogenes serotype M5 (strain Manfredo). It holds 4 reactions and 4 genes.
The model assigns no subsystems; reactions are grouped by the KEGG pathway of their KEGG reaction, so a group may be only a fragment of its pathway. Arrows are two-way because the pipeline did not curate directions.

- H(+) + ADP + phosphate + UDP-N-acetylmuramoyl-L-alanyl-D-glutamate(4-) <-> UDP-N-acetylmuramoyl-L-alaninate(3-) + ATP + D-glutamate in the intracellular. UDP-N-acetylmuramoyl-L-alanine:D-glutamate ligase(ADP-forming) (EC 6.3.2.9), encoded by SpyM50599.
- L-glutamate <-> D-glutamate in the intracellular. glutamate racemase (EC 5.1.1.3), encoded by SpyM51555.
- H(+) + UDP-N-acetylmuramoyl-L-alaninate(3-) + ADP + phosphate <-> ATP + L-alanine zwitterion + UDP-N-acetyl-alpha-D-muramate in the intracellular. UDP-N-acetylmuramate:L-alanine ligase (ADP-forming) (EC 6.3.2.8), encoded by SpyM51565.
- H2O + L-glutamine zwitterion <-> NH4(+) + L-glutamate in the intracellular. L-Glutamine amidohydrolase (EC 1.4.1.13, 1.4.7.1, 3.5.1.2, 3.5.1.38, 4.3.3.6, 6.3.5.4, 6.3.5.5), encoded by SpyM50255.